# Sphingolipid metabolism - Blautia producta
KEGG pathway bpro00600
Organism: Blautia producta (Prokaryotes > Bacteria > Clostridia > Blautia)
The steps and any description are KEGG's general ones. This genome's genes are matched to them by orthology.
Class: Metabolism > Lipid metabolism

Reactions:
* Digalactosylceramide => Galactosylceramide. Digalactosylceramide + H2O <=> Galactosylceramide + D-Galactose (R04019, EC 3.2.1.22). Catalysed by alpha-galactosidase: melA_1 (PMF13cell1_00611), melA_3 (PMF13cell1_01199); alpha-galactosidase: rafA_3 (PMF13cell1_01656).
* Lactosylceramide => Glucosylceramide. Lactosylceramide + H2O <=> Glucosylceramide + D-Galactose (R03355, EC 3.2.1.23). Catalysed by beta-galactosidase: PMF13cell1_00861.
* alpha-D-Galactosyl-(1->4)-beta-D-galactosyl-(1->4)-beta-D-glucosyl-(1<->1)-ceramide => Lactosylceramide. alpha-D-Galactosyl-(1->4)-beta-D-galactosyl-(1->4)-beta-D-glucosyl-(1<->1)-ceramide + H2O <=> D-Galactose + Lactosylceramide (R03618, EC 3.2.1.22). Catalysed by alpha-galactosidase: melA_1, melA_3; alpha-galactosidase: rafA_3.
